Phenylalanine, tyrosine and tryptophan biosynthesis in Propionibacterium acnes (strain SK137)
Subsystem of Path2Models BMID000000141751, a genome-scale metabolic model of Propionibacterium acnes (strain SK137). It holds 26 reactions and 31 genes.
The model assigns no subsystems; reactions are grouped by the KEGG pathway of their KEGG reaction, so a group may be only a fragment of its pathway. Arrows are two-way because the pipeline did not curate directions.

reaction | equation | compartment | EC | gene rule | PMID
L-serine hydro-lyase [adding 1-C-(indol-3-yl)glycerol 3-phosphate; L-tryptophan and glyceraldehyde-3-phosphate-forming] | H2O + D-glyceraldehyde 3-phosphate + L-tryptophan zwitterion ⇌ L-serine + (1S,2R)-1-C-(indol-3-yl)glycerol 3-phosphate(2-) | intracellular | 4.2.1.20 | HMPREF0675_4193 or HMPREF0675_4194 or MetaCyc_GHRZ_1183_MONOMER or MetaCyc_GHRZ_1184_MONOMER | -
(1S,2R)-1-C-(indol-3-yl)glycerol 3-phosphate D-glyceraldehyde-3-phosphate-lyase | indole + D-glyceraldehyde 3-phosphate ⇌ (1S,2R)-1-C-(indol-3-yl)glycerol 3-phosphate(2-) | intracellular | 4.1.2.8, 4.2.1.20 | HMPREF0675_4194 or MetaCyc_GHRZ_1183_MONOMER or MetaCyc_GHRZ_1184_MONOMER | -
1-(2-Carboxyphenylamino)-1-deoxy-D-ribulose-5-phosphate carboxy-lyase(cyclizing) | H(+) + 1-(2-carboxylatophenylamino)-1-deoxy-D-ribulose 5-phosphate(3-) ⇌ CO(2) + H2O + (1S,2R)-1-C-(indol-3-yl)glycerol 3-phosphate(2-) | intracellular | 4.1.1.48 | HMPREF0675_4192 or MetaCyc_GHRZ_1182_MONOMER | -
Prephenate:NAD+ oxidoreductase(decarboxylating) | prephenate + NAD(+) ⇌ NADH(2-) + CO(2) + 3-(4-hydroxyphenyl)pyruvate | intracellular | 1.3.1.12, 1.3.1.43, 1.3.1.52 | HMPREF0675_4272 or MetaCyc_GHRZ_1262_MONOMER | -
L-tyrosine:2-oxoglutarate aminotransferase | 2-oxoglutarate + L-tyrosine zwitterion ⇌ 3-(4-hydroxyphenyl)pyruvate + L-glutamate | intracellular | 2.6.1.1, 2.6.1.5, 2.6.1.57, 2.6.1.9 | HMPREF0675_3035 or HMPREF0675_4214 or MetaCyc_GHRZ_2394_MONOMER | -
Prephenate:NADP+ oxidoreductase(decarboxylating) | CO(2) + 3-(4-hydroxyphenyl)pyruvate + NADPH ⇌ NADP(+) + prephenate | intracellular | 1.3.1.13, 1.3.1.43 | HMPREF0675_4272 or MetaCyc_GHRZ_1262_MONOMER | -
Shikimate:NADP+ 3-oxidoreductase | H(+) + NADPH + 3-Dehydroshikimate ⇌ NADP(+) + shikimate | intracellular | 1.1.1.25, 1.1.1.282 | HMPREF0675_4242 or MetaCyc_GHRZ_1232_MONOMER | -
ATP:shikimate 3-phosphotransferase | H(+) + 3-phosphoshikimate + ADP ⇌ ATP + shikimate | intracellular | 2.7.1.71 | HMPREF0675_4244 or MetaCyc_GHRZ_1234_MONOMER | -
Shikimate:pyrroloquinoline-quinone 3-oxidoreductase | 3-Dehydroshikimate + pyrroloquinoline quinol(3-) ⇌ pyrroloquinoline quinone + shikimate | intracellular | 1.1.5.8, 1.1.99.25 | HMPREF0675_4242 | -
shikimate:NAD+ 3-oxidoreductase | H(+) + NADH(2-) + 3-Dehydroshikimate ⇌ shikimate + NAD(+) | intracellular | 1.1.1.-, 1.1.1.25, 1.1.1.282 | HMPREF0675_4242 | -
L-phenylalanine:NAD+ oxidoreductase (deaminating) | H2O + NAD(+) + L-phenylalanine ⇌ H(+) + NADH(2-) + NH4(+) + keto-phenylpyruvate | intracellular | 1.4.1.20, 1.4.1.9 | HMPREF0675_3035 or HMPREF0675_4214 | -
L-Phenylalanine:oxygen oxidoreductase (deaminating) | H2O + dioxygen + L-phenylalanine ⇌ NH4(+) + keto-phenylpyruvate + hydrogen peroxide | intracellular | 1.4.3.2 | HMPREF0675_3035 or HMPREF0675_4214 | -
L-Tyrosine:oxygen oxidoreductase (deaminating) | H(+) + H2O + dioxygen + L-tyrosine zwitterion ⇌ H(+) + NH4(+) + 3-(4-hydroxyphenyl)pyruvate + hydrogen peroxide | intracellular | 1.4.3.2 | HMPREF0675_3035 or HMPREF0675_4214 | -
L-tyrosine:pyruvate aminotransferase | pyruvate + L-tyrosine zwitterion ⇌ 3-(4-hydroxyphenyl)pyruvate + L-alanine zwitterion | intracellular | 2.6.1.58 | HMPREF0675_3035 or HMPREF0675_4214 | -
L-phenylalanine:pyruvate aminotransferase | pyruvate + L-phenylalanine ⇌ keto-phenylpyruvate + L-alanine zwitterion | intracellular | 2.6.1.58 | HMPREF0675_3035 or HMPREF0675_4214 | -
L-Phenylalanine:2-oxoglutarate aminotransferase | 2-oxoglutarate + L-phenylalanine ⇌ keto-phenylpyruvate + L-glutamate | intracellular | 2.6.1.1, 2.6.1.24, 2.6.1.42, 2.6.1.5, 2.6.1.57, 2.6.1.58, 2.6.1.60, 2.6.1.7, 2.6.1.9 | HMPREF0675_3035 or HMPREF0675_4214 | -
Chorismate pyruvate-lyase (amino-accepting) | H(+) + anthranilate + pyruvate + L-glutamate ⇌ chorismate(2-) + L-glutamine zwitterion | intracellular | 4.1.3.27 | MetaCyc_GHRZ_2025_MONOMER | -
5-O-(1-Carboxyvinyl)-3-phosphoshikimate phosphate-lyase (chorismate-forming) | chorismate(2-) + phosphate ⇌ 5-O-(1-carboxylatovinyl)-3-phosphonatoshikimate | intracellular | 4.2.3.5 | HMPREF0675_4243 or MetaCyc_GHRZ_1233_MONOMER | -
Phosphoenolpyruvate:3-phosphoshikimate 5-O-(1-carboxyvinyl)-transferase | 3-phosphoshikimate + phosphoenolpyruvate ⇌ 5-O-(1-carboxylatovinyl)-3-phosphonatoshikimate + phosphate | intracellular | 2.5.1.19 | HMPREF0675_4333 or MetaCyc_GHRZ_1323_MONOMER | -
Chorismate pyruvatemutase | chorismate(2-) ⇌ prephenate | intracellular | 5.4.99.5 | HMPREF0675_4823 or MetaCyc_GHRZ_1807_MONOMER | -
L-serine hydro-lyase (adding indole; L-tryptophan-forming) | H2O + L-tryptophan zwitterion ⇌ indole + L-serine | intracellular | 4.2.1.122, 4.2.1.20 | HMPREF0675_4193 or HMPREF0675_4194 or MetaCyc_GHRZ_1183_MONOMER or MetaCyc_GHRZ_1184_MONOMER | -
Phosphoenolpyruvate:D-erythrose-4-phosphate C-(1-carboxyvinyl)transferase (phosphate hydrolysing, 2-carboxy-2-oxoethyl-forming) | H2O + D-erythrose 4-phosphate(2-) + phosphoenolpyruvate ⇌ 7-phospho-2-dehydro-3-deoxy-D-arabino-heptonate + phosphate | intracellular | 2.5.1.54, 4.1.2.15 | HMPREF0675_3795 or MetaCyc_GHRZ_787_MONOMER | -
2-Dehydro-3-deoxy-D-arabino-heptonate 7-phosphate phosphate-lyase (cyclyzing) | (-)-3-dehydroquinate + phosphate ⇌ 7-phospho-2-dehydro-3-deoxy-D-arabino-heptonate | intracellular | 4.2.3.4, 4.6.1.3 | HMPREF0675_4245 or MetaCyc_GHRZ_1541_MONOMER or MetaCyc_GHRZ_2376_MONOMER or MetaCyc_GHRZ_1235_MONOMER | -
3-Dehydroquinate hydro-lyase | H2O + 3-Dehydroshikimate ⇌ (-)-3-dehydroquinate | intracellular | 4.2.1.10 | HMPREF0675_4736 or MetaCyc_GHRZ_1722_MONOMER | -
N-(5-Phospho-D-ribosyl)anthranilate:pyrophosphate phosphoribosyl-transferase | anthranilate + 5-phosphoribosyl diphosphate ⇌ diphosphate(3-) + N-(5-phosphonato-beta-D-ribosyl)anthranilate | intracellular | 2.4.2.18 | - | -
N-(5-Phospho-beta-D-ribosyl)anthranilate ketol-isomerase | N-(5-phosphonato-beta-D-ribosyl)anthranilate ⇌ 1-(2-carboxylatophenylamino)-1-deoxy-D-ribulose 5-phosphate(3-) | intracellular | 5.3.1.24 | HMPREF0675_4217 or MetaCyc_GHRZ_1182_MONOMER | -